GCF_000203855.3_ASM20385v3_genomic (zimmmermann-kogadeeva-group/GEMsembler): L-leucine degradation V (oxidative Stickland reaction)
Organism: an organism or community that the file does not name
3 reactions and 2 genes.

reaction | equation | compartment | EC | gene rule | PMID
rxn00806_c0: L-Leucine:2-oxoglutarate aminotransferase | 2-Oxoglutarate + L-Leucine <=> L-Glutamate + 4MOP | cytosol | 2.6.1.6, 2.6.1.42 | NC_004567.2_2858550_2859728 or NC_004567.2_2155616_2154555 | -
rxn00903_c0: L-Valine:2-oxoglutarate aminotransferase | 2-Oxoglutarate + L-Valine <=> L-Glutamate + 3-Methyl-2-oxobutanoate | cytosol | 2.6.1.6, 2.6.1.42 | NC_004567.2_2858550_2859728 or NC_004567.2_2155616_2154555 | -
rxn01575_c0: L-Isoleucine:2-oxoglutarate aminotransferase | 2-Oxoglutarate + L-Isoleucine <=> L-Glutamate + 3MOP | cytosol | 2.6.1.6, 2.6.1.42 | NC_004567.2_2858550_2859728 or NC_004567.2_2155616_2154555 | -

Genes: NC_004567.2_2858550_2859728, NC_004567.2_2155616_2154555